Butirosin and neomycin biosynthesis in Plasmodium falciparum (isolate Dd2)
Subsystem of Path2Models BMID000000141165, a genome-scale metabolic model of Plasmodium falciparum (isolate Dd2). It holds 1 reaction and 1 gene.
The model assigns no subsystems; reactions are grouped by the KEGG pathway of their KEGG reaction, so a group may be only a fragment of its pathway. Arrows are two-way because the pipeline did not curate directions.

1. ATP:D-glucose 6-phosphotransferase (MNXR2720_i), EC 2.7.1.1, 2.7.1.2
   H(+) + beta-D-glucose 6-phosphate(2-) + ADP ⇌ ATP + D-glucopyranose  (intracellular)
   Genes: PFDG_04244
   KEGG R00299